AGORA2 Bacillus cereus VDM021: Pentose phosphate pathway
Organism: Bacillus cereus VDM021
21 reactions and 28 genes.

reaction | equation | compartment | EC | gene rule | PMID
DRBK: Deoxyribokinase | ATP + 2-deoxy-D-ribose → 2-deoxy-D-ribose 5-phosphate(2-) + ADP + H+ | cytosol | 2.7.1.15 | KOY_RS04665 or WP_016113116.1 | -
DRPAr: 2-Deoxy-D-ribose-5-phosphate acetaldehyde-lyase | 2-deoxy-D-ribose 5-phosphate(2-) ⇌ Acetaldehyde + Glyceraldehyde 3-phosphate | cytosol | 4.1.2.4 | KOY_RS09670 or KOY_RS22725 | -
TALA: Transaldolase | Glyceraldehyde 3-phosphate + Sedoheptulose 7-phosphate ⇌ D-Erythrose 4-phosphate + D-Fructose 6-phosphate | cytosol | 2.2.1.2 | 1085386.3.1206_41.peg | -
FBA3: Sedoheptulose 1,7-bisphosphate D-glyceraldehyde-3-phosphate-lyase | Sedoheptulose 1,7-bisphosphate ⇌ Dihydroxyacetone phosphate + D-Erythrose 4-phosphate | cytosol | 4.1.2.13 | KOY_RS02125 | -
TKT2: Transketolase | D-Erythrose 4-phosphate + D-xylulose 5-phosphate(2-) ⇌ D-Fructose 6-phosphate + Glyceraldehyde 3-phosphate | cytosol | 2.2.1.1 | 1085386.3.4211_42.peg | -
TDPGAT: D-xylulose-5-phosphate:thiamin diphosphate glycolaldehydetransferase | H+ + Thiamine diphosphate + D-xylulose 5-phosphate(2-) ⇌ alpha,beta-Dihydroxyethyl-ThDP + Glyceraldehyde 3-phosphate | cytosol | - | WP_016133250.1 | -
TKT1: Transketolase | alpha-D-Ribose 5-phosphate + D-xylulose 5-phosphate(2-) ⇌ Glyceraldehyde 3-phosphate + Sedoheptulose 7-phosphate | cytosol | 2.2.1.1 | 1085386.3.4211_42.peg | -
PFK_3: ATPSedoheptulose 7-phosphate 1-phosphotransferase | ATP + Sedoheptulose 7-phosphate → ADP + H+ + Sedoheptulose 1,7-bisphosphate | cytosol | 2.7.1.11 | KOY_RS24020 or (KOY_RS09430 or WP_016116862.1 or KOY_RS09425) | -
r0570: 2-Deoxy-D-Ribose 1-Phosphate 1, 5-Phosphomutase Ec:5.4.2.7 | 2-Deoxy-D-ribose 1-phosphate ⇌ 2-deoxy-D-ribose 5-phosphate(2-) | cytosol | 5.4.2.7 | (KOY_RS21640 or WP_016116174.1) or KOY_RS11405 | -
G6PBDH: beta-D-Glucose-6-phosphateNADP+ 1-oxoreductase | beta-D-glucose 6-phosphate + NADP+ ⇌ 6-phospho-D-glucono-1,5-lactone + H+ + NADPH | cytosol | 1.1.1.49 | 1085386.3.2734_46.peg | -
PGL: 6-Phosphogluconolactonase | 6-phospho-D-glucono-1,5-lactone + H2O → 6-Phospho-D-gluconate + H+ | cytosol | 3.1.1.31 | 1085386.3.4291_32.peg or 1085386.3.4292_32.peg | -
GND: Phosphogluconate Dehydrogenase | 6-Phospho-D-gluconate + NADP+ → CO2 + NADPH + D-ribulose 5-phosphate(2-) | cytosol | 1.1.1.351, 1.1.1.44 | 1085386.3.2732_18.peg | -
RPE: Ribulose 5-Phosphate 3-Epimerase | D-ribulose 5-phosphate(2-) ⇌ D-xylulose 5-phosphate(2-) | cytosol | 5.1.3.1 | WP_016115982.1 or KOY_RS20475 | -
RPI: Ribose-5-Phosphate Isomerase | alpha-D-Ribose 5-phosphate ⇌ D-ribulose 5-phosphate(2-) | cytosol | 5.3.1.6 | 1085386.3.2985_39.peg or 1085386.3.434_40.peg | -
G6PDH2: glucose 6-phosphate dehydrogenase | D-Glucose 6-phosphate + NADP+ → 6-phospho-D-glucono-1,5-lactone + H+ + NADPH | cytosol | - | 1085386.3.2734_46.peg | -
GNOX: beta-D-Glucose:NAD+ 1-oxoreductase | beta D-glucose + NAD+ ⇌ Gluconolactone + H+ + NADH | cytosol | 1.1.1.47 | 1085386.3.4588_16.peg | -
GNOXy: beta-D-Glucose:NADP+ 1-oxoreductase | beta D-glucose + NADP+ ⇌ Gluconolactone + H+ + NADPH | cytosol | 1.1.1.47 | 1085386.3.4588_16.peg | -
PPM: Phosphopentomutase | alpha-D-Ribose 1-phosphate ⇌ alpha-D-Ribose 5-phosphate | cytosol | 5.4.2.-, 5.4.2.2, 5.4.2.7 | (KOY_RS21640 or WP_016116174.1) or KOY_RS11405 | -
PRPPS: Phosphoribosylpyrophosphate Synthetase | ATP + alpha-D-Ribose 5-phosphate ⇌ AMP + H+ + 5-Phospho-alpha-D-ribose 1-diphosphate | cytosol | 2.7.6.1 | KOY_RS14850 or WP_000107420.1 | -
RBK: Ribokinase | ATP + D-ribose → ADP + H+ + alpha-D-Ribose 5-phosphate | cytosol | 2.7.1.15 | WP_016113116.1 or KOY_RS04665 | -
RBK_D: D-Ribulokinase | ATP + D-ribulose → ADP + H+ + D-ribulose 5-phosphate(2-) | cytosol | 2.7.1.47 | KOY_RS03545 or WP_016132339.1 | -